A KEGG organism pathway
Organism: Trinickia caryophylli (Prokaryotes > Bacteria > Betaproteobacteria > Trinickia) (part 7 of 10)
Derived from the reference map by orthology, which does not show that the pathway is active here.

Further reactions:
- Benzaldehyde <=> Benzoate. Benzaldehyde + NAD+ + H2O <=> Benzoate + NADH + H+ (R01419, EC 1.2.1.28). Catalysed by benzaldehyde dehydrogenase (NAD): U0034_23255.
- Pectate <=> Digalacturonate. Pectate + H2O <=> Digalacturonate + Pectate (R02360, EC 3.2.1.15). Catalysed by polygalacturonase: U0034_04450, U0034_26915.
- L-Arogenate <=> L-Phenylalanine. L-Arogenate <=> L-Phenylalanine + H2O + CO2 (R00691, EC 4.2.1.51, 4.2.1.91). Catalysed by cyclohexadienyl dehydratase: U0034_09885; chorismate mutase / prephenate dehydratase: pheA.
- UDP-glucuronate <=> UDP-D-xylose. UDP-glucuronate <=> UDP-D-xylose + CO2 (R01384, EC 4.1.1.35). Catalysed by UDP-glucuronate decarboxylase: U0034_28210.
- L-Ornithine <=> Putrescine. L-Ornithine <=> Putrescine + CO2 (R00670, EC 4.1.1.17). Catalysed by ornithine decarboxylase: U0034_10270.
- N-Acylsphingosine <=> Glucosylceramide. UDP-glucose + N-Acylsphingosine <=> UDP + Glucosylceramide (R01497, EC 2.4.1.80). Catalysed by ceramide glucosyltransferase: hpnI (U0034_16470).
- Nitrate <=> Nitrite. Nitrate + Hydroquinone <=> Nitrite + Quinone + H2O (R09497, EC 1.7.5.1). Catalysed by nitrate reductase / nitrite oxidoreductase, alpha subunit: U0034_11355; nitrate reductase / nitrite oxidoreductase, beta subunit: narH; nitrate reductase gamma subunit: narI.
- Methanol <=> Formaldehyde. Methanol + 2 Ferricytochrome cL <=> Formaldehyde + 2 Ferrocytochrome cL + 2 H+ (R01146, EC 1.1.2.10). Catalysed by lanthanide-dependent methanol dehydrogenase: U0034_17555.
- GDP-4-dehydro-6-deoxy-D-mannose <=> GDP-L-fucose. GDP-L-fucose + NADP+ <=> GDP-4-dehydro-6-deoxy-D-mannose + NADPH + H+ (R05692, EC 1.1.1.271). Catalysed by GDP-L-fucose synthase: U0034_03675, U0034_05375.
- UDP-N-acetyl-alpha-D-glucosamine <=> UDP-N-acetyl-D-mannosamine (R00420, EC 5.1.3.14). Catalysed by UDP-N-acetylglucosamine 2-epimerase (non-hydrolysing): wecB (U0034_07375), wecB (U0034_22310).
- Hexadecanoic acid <=> Palmitoyl-CoA. ATP + Hexadecanoic acid + CoA <=> AMP + Palmitoyl-CoA + Diphosphate (R01280, EC 6.2.1.3). Catalysed by long-chain-fatty-acid---CoA ligase: U0034_07000, U0034_18385.
- Ubiquinone + NADH + H+ => Ubiquinol + NAD+. Ubiquinone + NADH + H+ + 4 H+ <=> Ubiquinol + NAD+ + 4 H+ (R11945, EC 7.1.1.2). Catalysed by NADH-quinone oxidoreductase subunit A: U0034_15430; NADH-quinone oxidoreductase subunit B: U0034_15435; NADH-quinone oxidoreductase subunit C: U0034_15440; NADH-quinone oxidoreductase subunit D: U0034_15445; NADH-quinone oxidoreductase subunit E: nuoE (U0034_15450); NADH-quinone oxidoreductase subunit F: nuoF (U0034_15455), U0034_26065; NADH-quinone oxidoreductase subunit G: nuoG (U0034_15460); NADH-quinone oxidoreductase subunit H: nuoH (U0034_15465); NADH-quinone oxidoreductase subunit I: nuoI (U0034_15470); NADH-quinone oxidoreductase subunit J: U0034_15475; NADH-quinone oxidoreductase subunit K: nuoK (U0034_15480); NADH-quinone oxidoreductase subunit L: nuoL (U0034_15485); NADH-quinone oxidoreductase subunit M: U0034_15490; NADH-quinone oxidoreductase subunit N: nuoN (U0034_15495).
- D-Ribose 5-phosphate <=> 5-Phospho-alpha-D-ribose 1-diphosphate. ATP + D-Ribose 5-phosphate <=> AMP + 5-Phospho-alpha-D-ribose 1-diphosphate (R01049, EC 2.7.6.1). Catalysed by ribose-phosphate pyrophosphokinase: U0034_12105, U0034_21570, prs (U0034_27005).
- 2-Oxoadipate <=> Glutaryl-CoA. 2-Oxoadipate + CoA + NAD+ <=> Glutaryl-CoA + CO2 + NADH + H+ (R01933, EC 1.2.1.-). Catalysed by dihydrolipoyl dehydrogenase: lpdA; 2-oxoglutarate dehydrogenase E2 component (dihydrolipoamide succinyltransferase): odhB.
- 3-Dehydroshikimate <=> 3,4-Dihydroxybenzoate. 3-Dehydroshikimate <=> 3,4-Dihydroxybenzoate + H2O (R01627, EC 4.2.1.118). Catalysed by 3-dehydroshikimate dehydratase: U0034_22070.
- Malonyl-[acyl-carrier protein] + Hexadecanoyl-[acp] <=> 3-Oxostearoyl-[acp]. Hexadecanoyl-[acp] + Malonyl-[acyl-carrier protein] <=> 3-Oxostearoyl-[acp] + Acyl-carrier protein + CO2 (R07762, EC 2.3.1.179, 2.3.1.41). Catalysed by 3-oxoacyl-[acyl-carrier-protein] synthase I: U0034_05660; 3-oxoacyl-[acyl-carrier-protein] synthase II: fabF.
- 3-Oxostearoyl-[acp] <=> (3R)-3-Hydroxyoctadecanoyl-[acyl-carrier protein]. 3-Oxostearoyl-[acp] + NADPH + H+ <=> (3R)-3-Hydroxyoctadecanoyl-[acyl-carrier protein] + NADP+ (R07763, EC 1.1.1.100). Catalysed by 3-oxoacyl-[acyl-carrier protein] reductase: U0034_03230, U0034_04685, U0034_04755, fabG, U0034_14570, U0034_15260, U0034_19705.
- (3R)-3-Hydroxyoctadecanoyl-[acyl-carrier protein] <=> (2E)-Octadecenoyl-[acp]. (3R)-3-Hydroxyoctadecanoyl-[acyl-carrier protein] <=> (2E)-Octadecenoyl-[acp] + H2O (R07764, EC 2.3.1.-, 4.2.1.-). Catalysed by 3-hydroxyacyl-[acyl-carrier-protein] dehydratase: fabZ.
- (2E)-Octadecenoyl-[acp] <=> Octadecanoyl-[acyl-carrier protein]. (2E)-Octadecenoyl-[acp] + NADH + H+ <=> Octadecanoyl-[acyl-carrier protein] + NAD+ (R07765, EC 1.3.1.9). Catalysed by enoyl-[acyl-carrier protein] reductase I: fabI.
- Retinol <=> Retinal. Retinol + NAD+ <=> Retinal + NADH + H+ (R02124, EC 1.1.1.1). Catalysed by alcohol dehydrogenase: U0034_25850, U0034_28405; S-(hydroxymethyl)glutathione dehydrogenase / alcohol dehydrogenase: U0034_13485; alcohol dehydrogenase, propanol-preferring: U0034_00775, adhP (U0034_01175).
- CoA <=> Acyl-carrier protein. CoA + Apo-[acyl-carrier protein] <=> Adenosine 3',5'-bisphosphate + Acyl-carrier protein (R01625, EC 2.7.8.7, 2.7.8.-). Catalysed by holo-[acyl-carrier protein] synthase: acpS (U0034_15985); 4'-phosphopantetheinyl transferase: U0034_16335.
- Acetoacetyl-CoA <=> Acetoacetate. Succinyl-CoA + Acetoacetate <=> Succinate + Acetoacetyl-CoA (R00410, EC 2.8.3.5). Catalysed by 3-oxoacid CoA-transferase subunit A: U0034_03780; 3-oxoacid CoA-transferase subunit B: U0034_03775.
- (R)-3-Hydroxybutanoyl-CoA <=> Poly-beta-hydroxybutyrate. n (R)-3-Hydroxybutanoyl-CoA <=> Poly-beta-hydroxybutyrate + n CoA (R04254, EC 2.3.1.304). Catalysed by poly[(R)-3-hydroxyalkanoate] polymerase subunit PhaC: phaC (U0034_00130), U0034_00725.
- Poly-beta-hydroxybutyrate <=> (R)-3-((R)-3-Hydroxybutanoyloxy)butanoate. Poly-beta-hydroxybutyrate + H2O <=> Poly[(R)-3-hydroxybutanoate]x + (R)-3-((R)-3-Hydroxybutanoyloxy)butanoate (R05118, EC 3.1.1.75). Catalysed by poly(3-hydroxybutyrate) depolymerase: phaZ (U0034_15030).
- (R)-3-((R)-3-Hydroxybutanoyloxy)butanoate <=> (R)-3-Hydroxybutanoate. (R)-3-((R)-3-Hydroxybutanoyloxy)butanoate + H2O <=> 2 (R)-3-Hydroxybutanoate (R00048, EC 3.1.1.22). Catalysed by hydroxybutyrate-dimer hydrolase: U0034_19855.
- 3-Oxopropanoate <=> beta-Alanine. L-Alanine + 3-Oxopropanoate <=> Pyruvate + beta-Alanine (R00907, EC 2.6.1.18). Catalysed by beta-alanine--pyruvate transaminase: U0034_02245, U0034_26320.
- 3-Oxopropanoate <=> beta-Alanine. beta-Alanine + 2-Oxoglutarate <=> 3-Oxopropanoate + L-Glutamate (R00908, EC 2.6.1.19). Catalysed by 4-aminobutyrate aminotransferase: U0034_23050.
- Propanoyl-CoA <=> Propanoyl phosphate. Propanoyl-CoA + Orthophosphate <=> Propanoyl phosphate + CoA (R00921, EC 2.3.1.8). Catalysed by phosphate acetyltransferase: U0034_18930.
- Propanoyl-CoA <=> 2-Methylacetoacetyl-CoA. Propanoyl-CoA + Acetyl-CoA <=> CoA + 2-Methylacetoacetyl-CoA (R00927, EC 2.3.1.16). Catalysed by acetyl-CoA acyltransferase: U0034_12580.
- Propanoyl-CoA <=> Enzyme N6-(S-propyldihydrolipoyl)lysine. Propanoyl-CoA + Enzyme N6-(dihydrolipoyl)lysine <=> CoA + Enzyme N6-(S-propyldihydrolipoyl)lysine (R10998, EC 2.3.1.168). Catalysed by 2-oxoisovalerate dehydrogenase E2 component (dihydrolipoyl transacylase): U0034_28355.
- 2,5-Dichloro-4-oxohex-2-enedioate <=> 2,5-Dichloro-carboxymethylenebut-2-en-4-olide. 2,5-Dichloro-carboxymethylenebut-2-en-4-olide + H2O <=> 2,5-Dichloro-4-oxohex-2-enedioate (R06835, EC 3.1.1.45). Catalysed by carboxymethylenebutenolidase: U0034_08910, U0034_27270.
- L-Glutamate <=> L-Glutamine. L-Glutamine + H2O <=> L-Glutamate + Ammonia (R00256, EC 3.5.1.2, 6.3.5.5). Catalysed by glutaminase: U0034_29160; carbamoyl-phosphate synthase large subunit: carB; carbamoyl-phosphate synthase small subunit: carA.
- L-Glutamate <=> D-Glutamate (R00260, EC 5.1.1.3). Catalysed by glutamate racemase: murI (U0034_03385).
- 2-Oxoglutarate <=> L-Glutamate. 2 L-Glutamate + NADP+ <=> L-Glutamine + 2-Oxoglutarate + NADPH + H+ (R00114, EC 1.4.1.13). Catalysed by glutamate synthase (NADPH) large chain: U0034_07800; glutamate synthase (NADPH) small chain: U0034_07795.
- L-Glutamate <=> (S)-1-Pyrroline-5-carboxylate. (S)-1-Pyrroline-5-carboxylate + NAD+ + 2 H2O <=> L-Glutamate + NADH + H+ (R00707, EC 1.2.1.88). Catalysed by RHH-type transcriptional regulator, proline utilization regulon repressor / proline dehydrogenase / delta 1-pyrroline-5-carboxylate dehydrogenase: putA.
- 2-Oxoglutarate <=> L-Glutamate. L-Glutamate + NAD+ + H2O <=> 2-Oxoglutarate + Ammonia + NADH + H+ (R00243, EC 1.4.1.2, 1.4.1.3). Catalysed by glutamate dehydrogenase (NAD(P)+): U0034_06475; glutamate dehydrogenase: U0034_23030.
- Glycine + 2-Oxoglutarate <=> Glyoxylate + L-Glutamate. Glycine + H2O + Oxygen <=> Glyoxylate + Ammonia + Hydrogen peroxide (R00366, EC 1.4.3.3). Catalysed by D-amino-acid oxidase: U0034_25875.
- Glyoxylate <=> 2-Hydroxy-3-oxopropanoate. 2 Glyoxylate <=> 2-Hydroxy-3-oxopropanoate + CO2 (R00013, EC 4.1.1.47). Catalysed by tartronate-semialdehyde synthase: gcl (U0034_19015).
- 2-Hydroxy-3-oxopropanoate <=> 2-Dehydro-3-deoxy-D-glucarate. 2-Hydroxy-3-oxopropanoate + Pyruvate <=> 2-Dehydro-3-deoxy-D-glucarate (R03277, EC 4.1.2.20). Catalysed by 2-dehydro-3-deoxyglucarate aldolase: U0034_10630.
- Glyoxylate <=> Glycolate. Glycolate + NADP+ <=> Glyoxylate + NADPH + H+ (R00465, EC 1.1.1.79). Catalysed by glyoxylate/hydroxypyruvate/2-ketogluconate reductase: U0034_00320, U0034_15815, U0034_24840; glyoxylate/hydroxypyruvate reductase: U0034_02365, U0034_11495, U0034_21370.
- (4R)-4-Hydroxy-2-oxoglutarate <=> L-erythro-4-Hydroxyglutamate. L-erythro-4-Hydroxyglutamate + 2-Oxoglutarate <=> (4R)-4-Hydroxy-2-oxoglutarate + L-Glutamate (R05052, EC 2.6.1.1). Catalysed by aspartate aminotransferase: U0034_24885.
- L-erythro-4-Hydroxyglutamate <=> L-1-Pyrroline-3-hydroxy-5-carboxylate. L-1-Pyrroline-3-hydroxy-5-carboxylate + NAD+ + 2 H2O <=> L-erythro-4-Hydroxyglutamate + NADH + H+ (R04444, EC 1.2.1.88). Catalysed by RHH-type transcriptional regulator, proline utilization regulon repressor / proline dehydrogenase / delta 1-pyrroline-5-carboxylate dehydrogenase: putA.
- L-erythro-4-Hydroxyglutamate <=> L-1-Pyrroline-3-hydroxy-5-carboxylate. L-1-Pyrroline-3-hydroxy-5-carboxylate + NADP+ + 2 H2O <=> L-erythro-4-Hydroxyglutamate + NADPH + H+ (R04445, EC 1.2.1.88). Catalysed by RHH-type transcriptional regulator, proline utilization regulon repressor / proline dehydrogenase / delta 1-pyrroline-5-carboxylate dehydrogenase: putA.
- L-erythro-4-Hydroxyglutamate <=> L-4-Hydroxyglutamate semialdehyde. L-erythro-4-Hydroxyglutamate + NADH + H+ <=> L-4-Hydroxyglutamate semialdehyde + NAD+ + H2O (R05051, EC 1.2.1.88). Catalysed by RHH-type transcriptional regulator, proline utilization regulon repressor / proline dehydrogenase / delta 1-pyrroline-5-carboxylate dehydrogenase: putA.
- Glyoxylate <=> Glycolate. Glycolate + Acceptor <=> Glyoxylate + Reduced acceptor (R00476, EC 1.1.99.14). Catalysed by glycolate dehydrogenase FAD-linked subunit: U0034_06080, glcD; glycolate dehydrogenase FAD-binding subunit: glcE; glycolate dehydrogenase iron-sulfur subunit: glcF.
- Pyridoxine <=> Pyridoxine phosphate. ATP + Pyridoxine <=> ADP + Pyridoxine phosphate (R01909, EC 2.7.1.35). Catalysed by pyridoxine kinase: pdxY (U0034_16465).
- Hydroxypyruvate <=> 2-Hydroxy-3-oxopropanoate (R01394, EC 5.3.1.22). Catalysed by hydroxypyruvate isomerase: hyi (U0034_19010).
- Glycine <=> L-2-Amino-3-oxobutanoic acid. Acetyl-CoA + Glycine <=> CoA + L-2-Amino-3-oxobutanoic acid (R00371, EC 2.3.1.29). Catalysed by glycine C-acetyltransferase: U0034_25815.
- Glycine <=> L-Threonine. L-Threonine <=> Glycine + Acetaldehyde (R00751, EC 4.1.2.48). Catalysed by threonine aldolase: ltaE (U0034_22545).
- L-Threonine <=> L-2-Amino-3-oxobutanoic acid. L-Threonine + NAD+ <=> L-2-Amino-3-oxobutanoic acid + NADH + H+ (R01465, EC 1.1.1.103). Catalysed by threonine 3-dehydrogenase: tdh (U0034_25820).
- Ammonia <=> Carbamoyl phosphate. ATP + Ammonia + HCO3- <=> ADP + Carbamoyl phosphate + H2O (R00150, EC 2.7.2.2). Catalysed by carbamate kinase: U0034_10285.
- alpha-Aminopropiononitrile <=> Alanine. alpha-Aminopropiononitrile + 2 H2O <=> Alanine + Ammonia (R03542, EC 3.5.5.1). Catalysed by nitrilase: U0034_03700.
- gamma-Amino-gamma-cyanobutanoate <=> Glutamate. gamma-Amino-gamma-cyanobutanoate + 2 H2O <=> Glutamate + Ammonia (R01887, EC 3.5.5.1). Catalysed by nitrilase: U0034_03700.
- L-Aspartate <=> D-Aspartate (R00491, EC 5.1.1.13). Catalysed by aspartate racemase: U0034_26110.
- Acetate <=> Acetyl-CoA. ATP + Acetate + CoA <=> ADP + Acetyl-CoA + Orthophosphate (R00229, EC 6.2.1.13). Catalysed by acetate---CoA ligase (ADP-forming): U0034_04790.
- Acetate <=> Acetyl adenylate. ATP + Acetate <=> Diphosphate + Acetyl adenylate (R00316, EC 6.2.1.1). Catalysed by acetyl-CoA synthetase: acs, U0034_22080.
- Acetyl adenylate <=> Acetyl-CoA. Acetyl adenylate + CoA <=> AMP + Acetyl-CoA (R00236, EC 6.2.1.1). Catalysed by acetyl-CoA synthetase: acs, U0034_22080.
- Acetaldehyde <=> Acetate. Acetaldehyde + NAD+ + H2O <=> Acetate + NADH + H+ (R00710, EC 1.2.1.3). Catalysed by aldehyde dehydrogenase (NAD+): U0034_00205, U0034_01545, U0034_02410, U0034_10925, U0034_12345, U0034_12840, U0034_14575, U0034_14935, U0034_21350.
- Acetaldehyde <=> Acetate. Acetaldehyde + NADP+ + H2O <=> Acetate + NADPH + H+ (R00711, EC 1.2.1.-). Catalysed by aldehyde dehydrogenase: U0034_05155, U0034_08120.
- D-Ribose 1,5-bisphosphate <=> 5-Phospho-alpha-D-ribose 1-diphosphate. D-Ribose 1,5-bisphosphate + ATP <=> 5-Phospho-alpha-D-ribose 1-diphosphate + ADP (R06836, EC 2.7.4.23). Catalysed by ribose 1,5-bisphosphokinase: phnN (U0034_02190).
- Pyruvate <=> (R)-Lactate. (R)-Lactate + 2 Ferricytochrome c <=> Pyruvate + 2 Ferrocytochrome c + 2 H+ (R00197, EC 1.1.2.4). Catalysed by D-lactate dehydrogenase (cytochrome): U0034_06075, U0034_24670.
- Acetyl phosphate <=> Acetate. Acetyl phosphate + H2O <=> Acetate + Orthophosphate (R00317, EC 3.6.1.7). Catalysed by acylphosphatase: U0034_25530.
- Pyruvate <=> Acetyl-CoA. Pyruvate + CoA + NAD+ <=> Acetyl-CoA + CO2 + NADH + H+ (R00209, EC 1.2.1.104). Catalysed by pyruvate dehydrogenase E1 component: aceE (U0034_02860); dihydrolipoyl dehydrogenase: lpdA; pyruvate dehydrogenase E2 component (dihydrolipoyllysine-residue acetyltransferase): aceF (U0034_02855), U0034_03250.
- Pyruvate <=> L-Cysteine. L-Cysteine + H2O <=> Hydrogen sulfide + Pyruvate + Ammonia (R00782, EC 4.4.1.13). Catalysed by cysteine-S-conjugate beta-lyase: U0034_00165; cysteine-S-conjugate beta-lyase: U0034_02270.
- L-Cystine <=> Thiocysteine. L-Cystine + H2O <=> Pyruvate + Ammonia + Thiocysteine (R02408, EC 4.4.1.13). Catalysed by cysteine-S-conjugate beta-lyase: U0034_00165; cysteine-S-conjugate beta-lyase: U0034_02270.
- L-Cysteate <=> 3-Sulfopyruvate. L-Cysteate + 2-Oxoglutarate <=> 3-Sulfopyruvate + L-Glutamate (R02433, EC 2.6.1.1). Catalysed by aspartate aminotransferase: U0034_24885.
- D-Alanine <=> D-Alanyl-D-alanine. ATP + 2 D-Alanine <=> ADP + Orthophosphate + D-Alanyl-D-alanine (R01150, EC 6.3.2.4). Catalysed by D-alanine-D-alanine ligase: U0034_06935.
- D-Alanine <=> O-D-Alanyl-poly(ribitol phosphate). ATP + D-Alanine + Poly(ribitol phosphate) <=> AMP + Diphosphate + O-D-Alanyl-poly(ribitol phosphate) (R02718, EC 6.1.1.13). Catalysed by D-alanine--poly(phosphoribitol) ligase subunit 1: U0034_07335; D-alanine--poly(phosphoribitol) ligase subunit 2: U0034_07340.
- Pyruvate <=> Mercaptopyruvate. Mercaptopyruvate + Thioredoxin <=> Hydrogen sulfide + Pyruvate + Thioredoxin disulfide (R03105, EC 2.8.1.2). Catalysed by thiosulfate/3-mercaptopyruvate sulfurtransferase: U0034_24660, U0034_27275.
- D-Cysteine <=> Pyruvate. D-Cysteine + H2O <=> Hydrogen sulfide + Ammonia + Pyruvate (R01874, EC 4.4.1.15). Catalysed by D-cysteine desulfhydrase: U0034_26800.
- Pyruvate <=> Acetate. Pyruvate + Ubiquinone + H2O <=> Acetate + Ubiquinol + CO2 (R03145, EC 1.2.5.1). Catalysed by pyruvate dehydrogenase (quinone): U0034_28065.
- 3-Sulfinylpyruvate <=> 3-Sulfino-L-alanine. 3-Sulfino-L-alanine + 2-Oxoglutarate <=> 3-Sulfinylpyruvate + L-Glutamate (R02619, EC 2.6.1.1). Catalysed by aspartate aminotransferase: U0034_24885.
- 3-Sulfino-L-alanine <=> L-Cysteine. L-Cysteine + Oxygen <=> 3-Sulfino-L-alanine (R00893, EC 1.13.11.20). Catalysed by cysteine dioxygenase: U0034_19430.
- L-Cysteine + [Enzyme]-cysteine <=> [Enzyme]-S-sulfanylcysteine. [Enzyme]-cysteine + L-Cysteine <=> [Enzyme]-S-sulfanylcysteine + L-Alanine (R07460, EC 2.8.1.7). Catalysed by cysteine desulfurase: U0034_02805, U0034_27430, U0034_27480, U0034_27945.
- Mercaptopyruvate <=> L-Cysteine. L-Cysteine + 2-Oxoglutarate <=> Mercaptopyruvate + Glutamate (R00896, EC 2.6.1.1). Catalysed by aspartate aminotransferase: U0034_24885.
- Phosphoenolpyruvate <=> Pyruvate. Nucleoside triphosphate + Pyruvate <=> NDP + Phosphoenolpyruvate (R02320, EC 2.7.1.40). Catalysed by pyruvate kinase: pyk.
- Oxaloacetate <=> L-Aspartate. L-Aspartate + H2O + Oxygen <=> Oxaloacetate + Ammonia + Hydrogen peroxide (R00357, EC 1.4.3.16). Catalysed by L-aspartate oxidase: nadB.
- 2-Oxoglutarate <=> Succinyl-CoA. 2-Oxoglutarate + CoA + NAD+ <=> Succinyl-CoA + CO2 + NADH + H+ (R08549, EC 1.2.1.105). Catalysed by 2-oxoglutarate dehydrogenase E1 component: U0034_18245; dihydrolipoyl dehydrogenase: lpdA; 2-oxoglutarate dehydrogenase E2 component (dihydrolipoamide succinyltransferase): odhB.
- D-Glutamate <=> D-Glutamine. D-Glutamine + H2O <=> D-Glutamate + Ammonia (R01579, EC 3.5.1.2). Catalysed by glutaminase: U0034_29160.
- trans,trans-Farnesyl diphosphate <=> Squalene. 2 trans,trans-Farnesyl diphosphate + NADPH + H+ <=> Squalene + 2 Diphosphate + NADP+ (R06223, EC 2.5.1.21). Catalysed by farnesyl-diphosphate farnesyltransferase: U0034_09545.
- Long-chain acyl-[acyl-carrier protein] <=> 5'-Methylthioadenosine. Acyl-[acyl-carrier protein] + S-Adenosyl-L-methionine <=> Acyl-carrier protein + 5'-Methylthioadenosine + N-Acyl-L-homoserine lactone (R08940, EC 2.3.1.184). Catalysed by acyl homoserine lactone synthase: U0034_22220; acyl homoserine lactone synthase: U0034_22105.
- Succinate semialdehyde <=> 2,4-Dihydroxyhept-2-enedioate. Succinate semialdehyde + Pyruvate <=> 2,4-Dihydroxyhept-2-enedioate (R01647, EC 4.1.2.52). Catalysed by 4-hydroxy-2-oxoheptanedioate aldolase: U0034_21420, U0034_28520.
- 2-Hydroxy-6-oxoocta-2,4,7-trienoate <=> 3-Vinylcatechol. 3-Vinylcatechol + Oxygen <=> 2-Hydroxy-6-oxoocta-2,4,7-trienoate (R05404, EC 1.13.11.2). Catalysed by catechol 2,3-dioxygenase: U0034_28640.
- 2-Methylpropanoyl-CoA <=> 2-Methylprop-2-enoyl-CoA. 2-Methylpropanoyl-CoA + Acceptor <=> 2-Methylprop-2-enoyl-CoA + Reduced acceptor (R02661, EC 1.3.8.1, 1.3.8.7). Catalysed by butyryl-CoA dehydrogenase: U0034_11535; acyl-CoA dehydrogenase: U0034_15530, U0034_25935.
- 2-Methylprop-2-enoyl-CoA <=> (S)-3-Hydroxyisobutyryl-CoA. 2-Methylprop-2-enoyl-CoA + H2O <=> (S)-3-Hydroxyisobutyryl-CoA (R04224, EC 4.2.1.17). Catalysed by enoyl-CoA hydratase: U0034_07040.
- (S)-3-Hydroxyisobutyrate <=> (S)-Methylmalonate semialdehyde. (S)-3-Hydroxyisobutyrate + NAD+ <=> (S)-Methylmalonate semialdehyde + NADH + H+ (R05066, EC 1.1.1.31). Catalysed by 3-hydroxyisobutyrate dehydrogenase: U0034_02415, mmsB (U0034_22090).
- (S)-Methylmalonate semialdehyde <=> Propanoyl-CoA. (S)-Methylmalonate semialdehyde + CoA + NAD+ <=> Propanoyl-CoA + CO2 + NADH + H+ (R00935, EC 1.2.1.27). Catalysed by malonate-semialdehyde dehydrogenase (acetylating) / methylmalonate-semialdehyde dehydrogenase: U0034_02240, U0034_10015, U0034_22085.
- (S)-Methylmalonate semialdehyde <=> Methylmalonate. (S)-Methylmalonate semialdehyde + NAD+ + H2O <=> Methylmalonate + NADH + H+ (R03869, EC 1.2.1.3). Catalysed by aldehyde dehydrogenase (NAD+): U0034_00205, U0034_01545, U0034_02410, U0034_10925, U0034_12345, U0034_12840, U0034_14575, U0034_14935, U0034_21350.
- (S)-Methylmalonate semialdehyde <=> L-3-Aminoisobutanoate. L-Alanine + (S)-Methylmalonate semialdehyde <=> Pyruvate + L-3-Aminoisobutanoate (R04187, EC 2.6.1.18). Catalysed by beta-alanine--pyruvate transaminase: U0034_02245, U0034_26320.
- 2-Methylpropanoyl-CoA <=> [Dihydrolipoyllysine-residue (2-methylpropanoyl)transferase] S-(2-methylpropanoyl)dihydrolipoyllysine. 2-Methylpropanoyl-CoA + Enzyme N6-(dihydrolipoyl)lysine <=> CoA + [Dihydrolipoyllysine-residue (2-methylpropanoyl)transferase] S-(2-methylpropanoyl)dihydrolipoyllysine (R02662, EC 2.3.1.168). Catalysed by 2-oxoisovalerate dehydrogenase E2 component (dihydrolipoyl transacylase): U0034_28355.
- D-Phenylalanine <=> Phenylpyruvate. D-Phenylalanine + H2O + Quinone <=> Phenylpyruvate + Ammonia + Hydroquinone (R01374, EC 1.4.5.1). Catalysed by D-amino-acid dehydrogenase: U0034_16275.
- Phenylpyruvate <=> 2-Hydroxyphenylacetate. Phenylpyruvate + Oxygen <=> 2-Hydroxyphenylacetate + CO2 (R01372, EC 1.13.11.27). Catalysed by 4-hydroxyphenylpyruvate dioxygenase: hppD, U0034_22050.
- 2-Phenylacetamide <=> Phenylacetic acid. 2-Phenylacetamide + H2O <=> Phenylacetic acid + Ammonia (R02540, EC 3.5.1.4). Catalysed by amidase: U0034_04780, U0034_11805, U0034_21645.
- Phenylacetic acid <=> Phenylacetaldehyde. Phenylacetaldehyde + NAD+ + H2O <=> Phenylacetic acid + NADH + H+ (R02536, EC 1.2.1.39). Catalysed by phenylacetaldehyde dehydrogenase: U0034_15150, U0034_28725.
- 3-Fumarylpyruvate <=> Fumarate + Pyruvate. 3-Fumarylpyruvate + H2O <=> Fumarate + Pyruvate (R01085, EC 3.7.1.20). Catalysed by fumarylpyruvate hydrolase: U0034_12060.
- L-Phenylalanine <=> 2-Phenylacetamide. L-Phenylalanine + Oxygen <=> 2-Phenylacetamide + CO2 (R00698, EC 1.11.1.21). Catalysed by catalase-peroxidase: katG (U0034_22775), katG (U0034_25995).
- 4-Hydroxyphenylacetaldehyde <=> 4-Hydroxyphenylacetate. 4-Hydroxyphenylacetaldehyde + NAD+ + H2O <=> 4-Hydroxyphenylacetate + NADH + H+ (R02695, EC 1.2.1.39). Catalysed by phenylacetaldehyde dehydrogenase: U0034_15150, U0034_28725.
- Mandelonitrile <=> Prunasin. Prunasin + H2O <=> Mandelonitrile + D-Glucose (R02558, EC 3.2.1.21). Catalysed by beta-glucosidase: U0034_00400, U0034_20460.
- Prunasin <=> Amygdalin. Prunasin + D-Glucose <=> Amygdalin + H2O (R02985, EC 3.2.1.21). Catalysed by beta-glucosidase: U0034_00400, U0034_20460.
- Quercetin <=> Isoquercitrin. Isoquercitrin + H2O <=> Quercetin + beta-D-Glucose (R13065, EC 3.2.1.21). Catalysed by beta-glucosidase: U0034_00400, U0034_20460.
- Feruloyl-CoA <=> 4-Hydroxy-3-methoxyphenyl-beta-hydroxypropanoyl-CoA. Feruloyl-CoA + H2O <=> 4-Hydroxy-3-methoxyphenyl-beta-hydroxypropanoyl-CoA (R05772, EC 4.1.2.61). Catalysed by feruloyl-CoA hydratase/lyase: U0034_04795, U0034_24195, U0034_24610.
- 4-Hydroxy-3-methoxyphenyl-beta-hydroxypropanoyl-CoA <=> 4-Hydroxy-3-methoxy-benzaldehyde. 4-Hydroxy-3-methoxyphenyl-beta-hydroxypropanoyl-CoA <=> 4-Hydroxy-3-methoxy-benzaldehyde + Acetyl-CoA (R05773, EC 4.1.2.61). Catalysed by feruloyl-CoA hydratase/lyase: U0034_04795, U0034_24195, U0034_24610.
- 4-Hydroxy-3-methoxy-benzaldehyde <=> Vanillate. 4-Hydroxy-3-methoxy-benzaldehyde + NAD+ + H2O <=> Vanillate + NADH + H+ (R05699, EC 1.2.1.67). Catalysed by vanillin dehydrogenase: U0034_24190.
- Ferulate <=> Feruloyl-CoA. Ferulate + CoA + ATP <=> Feruloyl-CoA + Products of ATP breakdown (R05744, EC 6.2.1.34). Catalysed by trans-feruloyl-CoA synthase: U0034_24185.
- 4-Coumaryl alcohol <=> p-Hydroxyphenyl lignin (R04007, EC 1.11.1.21). Catalysed by catalase-peroxidase: katG.
- Coniferyl alcohol <=> Guaiacyl lignin (R02596, EC 1.11.1.21). Catalysed by catalase-peroxidase: katG.
- Sinapyl alcohol <=> Syringyl lignin (R03919, EC 1.11.1.21). Catalysed by catalase-peroxidase: katG.
- Itaconate <=> Itaconyl-CoA. ATP + Itaconate + CoA <=> ADP + Orthophosphate + Itaconyl-CoA (R02404, EC 6.2.1.5). Catalysed by succinyl-CoA synthetase alpha subunit: sucD; succinyl-CoA synthetase beta subunit: sucC.
- Glycerone phosphate <=> Methylglyoxal. Glycerone phosphate <=> Methylglyoxal + Orthophosphate (R01016, EC 4.2.3.3). Catalysed by methylglyoxal synthase: U0034_15265.
- 2-Deoxy-5-keto-D-gluconic acid 6-phosphate <=> 2-Deoxy-5-keto-D-gluconic acid. 2-Deoxy-5-keto-D-gluconic acid + ATP <=> 2-Deoxy-5-keto-D-gluconic acid 6-phosphate + ADP (R05661, EC 2.7.1.92). Catalysed by 5-dehydro-2-deoxygluconokinase: iolC (U0034_17190).
- D-Ribulose 5-phosphate <=> D-Ribulose. ATP + D-Ribulose <=> ADP + D-Ribulose 5-phosphate (R01526, EC 2.7.1.16). Catalysed by ribulokinase: U0034_12825.
- GTP <=> Guanosine 3'-diphosphate 5'-triphosphate. ATP + GTP <=> AMP + Guanosine 3'-diphosphate 5'-triphosphate (R00429, EC 2.7.6.5). Catalysed by GTP pyrophosphokinase: U0034_03760; GTP diphosphokinase / guanosine-3',5'-bis(diphosphate) 3'-diphosphatase: U0034_04315.
- Guanosine 3'-diphosphate 5'-triphosphate <=> Guanosine 3',5'-bis(diphosphate). Guanosine 3'-diphosphate 5'-triphosphate + H2O <=> Guanosine 3',5'-bis(diphosphate) + Orthophosphate (R03409, EC 3.6.1.11, 3.6.1.40). Catalysed by exopolyphosphatase / guanosine-5'-triphosphate,3'-diphosphate pyrophosphatase: ppx (U0034_03905).
- Guanosine 3',5'-bis(diphosphate) <=> GDP. Guanosine 3',5'-bis(diphosphate) + H2O <=> GDP + Diphosphate (R00336, EC 3.1.7.2). Catalysed by GTP diphosphokinase / guanosine-3',5'-bis(diphosphate) 3'-diphosphatase: U0034_04315.
- GDP <=> GTP. GTP + Pyruvate <=> GDP + Phosphoenolpyruvate (R00430, EC 2.7.1.40). Catalysed by pyruvate kinase: pyk.
- Guanine <=> GMP. GMP + Diphosphate <=> Guanine + 5-Phospho-alpha-D-ribose 1-diphosphate (R01229, EC 2.4.2.8). Catalysed by hypoxanthine phosphoribosyltransferase: U0034_06800.
- Xanthine <=> Xanthosine 5'-phosphate. Xanthosine 5'-phosphate + Diphosphate <=> Xanthine + 5-Phospho-alpha-D-ribose 1-diphosphate (R02142, EC 2.4.2.8). Catalysed by hypoxanthine phosphoribosyltransferase: U0034_06800.
- Xanthosine 5'-phosphate <=> Xanthosine. Xanthosine 5'-phosphate + H2O <=> Xanthosine + Orthophosphate (R02719, EC 3.1.3.5). Catalysed by 5'/3'-nucleotidase: surE.
- Xanthosine <=> Xanthine. Xanthosine + Orthophosphate <=> Xanthine + alpha-D-Ribose 1-phosphate (R02297, EC 2.4.2.1). Catalysed by purine/pyrimidine-nucleoside phosphorylase: U0034_14930.
- dGTP <=> dGMP. dGTP + H2O <=> dGMP + Diphosphate (R01855, EC 3.6.1.-). Catalysed by XTP/dITP diphosphohydrolase: rdgB (U0034_04340).
- dGTP <=> Deoxyguanosine. dGTP + H2O <=> Deoxyguanosine + Triphosphate (R01856, EC 3.1.5.1). Catalysed by dGTPase: U0034_07845.
- Deoxyguanosine <=> dGMP. dGMP + H2O <=> Deoxyguanosine + Orthophosphate (R01968, EC 3.1.3.5). Catalysed by 5'/3'-nucleotidase: surE.
- GTP <=> dGTP. GTP + Formate <=> dGTP + CO2 + H2O (R11633, EC 1.1.98.6). Catalysed by ribonucleoside-triphosphate reductase (formate): U0034_23915.
- Dihydrofolate <=> Folate. Dihydrofolate + NAD+ <=> Folate + NADH + H+ (R02235, EC 1.5.1.3). Catalysed by dihydrofolate reductase: U0034_15700.
- Folate <=> Tetrahydrofolate. Tetrahydrofolate + 2 NAD+ <=> Folate + 2 NADH + 2 H+ (R00937, EC 1.5.1.3). Catalysed by dihydrofolate reductase: U0034_15700.
- Tetrahydrofolate <=> 10-Formyltetrahydrofolate. 10-Formyltetrahydrofolate + H2O <=> Formate + Tetrahydrofolate (R00944, EC 3.5.1.10). Catalysed by formyltetrahydrofolate deformylase: purU (U0034_12215), purU (U0034_28980).
- Folinic acid <=> 5,10-Methenyltetrahydrofolate. ATP + Folinic acid + H+ <=> ADP + Orthophosphate + 5,10-Methenyltetrahydrofolate (R02301, EC 6.3.3.2). Catalysed by 5-formyltetrahydrofolate cyclo-ligase: U0034_11075.
- Tetrahydrofolate <=> 10-Formyltetrahydrofolate. L-Methionyl-tRNA + 10-Formyltetrahydrofolate <=> Tetrahydrofolate + N-Formylmethionyl-tRNA (R03940, EC 2.1.2.9). Catalysed by methionyl-tRNA formyltransferase: fmt (U0034_10575), U0034_19160.
- Tetrahydrofolate <=> 5,10-Methenyltetrahydrofolate. 5'-Phosphoribosylglycinamide + 5,10-Methenyltetrahydrofolate + H2O <=> 5'-Phosphoribosyl-N-formylglycinamide + Tetrahydrofolate (R04326, EC 2.1.2.2). Catalysed by phosphoribosylglycinamide formyltransferase 1: purN.
- Folate <=> Tetrahydrofolate. Tetrahydrofolate + 2 NADP+ <=> Folate + 2 NADPH + 2 H+ (R00940, EC 1.5.1.3). Catalysed by dihydrofolate reductase: U0034_15700.
- Dihydrofolate <=> Folate. Dihydrofolate + NADP+ <=> Folate + NADPH + H+ (R02236, EC 1.5.1.3). Catalysed by dihydrofolate reductase: U0034_15700.
- L-Methionine <=> Methanethiol. O-Acetyl-L-homoserine + Methanethiol <=> L-Methionine + Acetate (R00651, EC 2.5.1.49). Catalysed by O-acetylhomoserine (thiol)-lyase: U0034_03820.
- Methanethiol <=> Hydrogen sulfide. Methanethiol + Oxygen + H2O <=> Hydrogen sulfide + Formaldehyde + Hydrogen peroxide (R01851, EC 1.8.3.4). Catalysed by methanethiol oxidase: U0034_05450.
- Thiosulfate <=> Sulfite. Thiosulfate + Cyanide ion <=> Sulfite + Thiocyanate (R01931, EC 2.8.1.1). Catalysed by thiosulfate/3-mercaptopyruvate sulfurtransferase: U0034_24660, U0034_27275.
- Sulfate <=> Adenylyl sulfate. ADP + Sulfate <=> Orthophosphate + Adenylyl sulfate (R00530, EC 2.7.7.5). Catalysed by sulfate adenylyltransferase (ADP) / ATP adenylyltransferase: U0034_22440.

Name of this pathway: Metabolic pathways - Trinickia caryophylli
KEGG pathway tcar01100
